# Nitrotoluene degradation - Escherichia coli O25b:K100:H4-ST131 EC958 (UPEC)
KEGG pathway ecos00633
Organism: Escherichia coli O25b:K100:H4-ST131 EC958 (UPEC) (Prokaryotes > Bacteria > Enterobacteria > Escherichia)
Genes are placed on KEGG's reference pathway by orthology. The organism may not use every step.
Class: Metabolism > Xenobiotics biodegradation and metabolism

Reactions
* Trinitrotoluene => 4-Hydroxylamino-2,6-dinitrotoluene. Trinitrotoluene + 2 NADPH + 2 H+ <=> 4-Hydroxylamino-2,6-dinitrotoluene + 2 NADP+ + H2O (R08014, EC 1.-.-.-). Catalysed by nitroreductase: nfsA (EC958_0963); nitroreductase / dihydropteridine reductase: nfnB (EC958_0685); N-ethylmaleimide reductase: nemA (EC958_1873).
* 2,4-Diamino-6-nitrotoluene <=> 2,4-Diamino-6-hydroxylaminotoluene (R08034, EC 1.12.99.6). Catalysed by hydrogenase large subunit: hyaB (EC958_1178), hybC (EC958_3388); hydrogenase small subunit: hyaA (EC958_1177), EC958_3391.
* Trinitrotoluene => 4-Hydroxylamino-2,6-dinitrotoluene. Trinitrotoluene + 2 NADH + 2 H+ <=> 4-Hydroxylamino-2,6-dinitrotoluene + 2 NAD+ + H2O (R08017, EC 1.-.-.-). Catalysed by nitroreductase: nfsA; nitroreductase / dihydropteridine reductase: nfnB; N-ethylmaleimide reductase: nemA.
* Trinitrotoluene => 2-Hydroxylamino-4,6-dinitrotoluene. Trinitrotoluene + 2 NADH + 2 H+ <=> 2-Hydroxylamino-4,6-dinitrotoluene + 2 NAD+ + H2O (R08042, EC 1.-.-.-). Catalysed by nitroreductase: nfsA; nitroreductase / dihydropteridine reductase: nfnB; N-ethylmaleimide reductase: nemA.
